One subsystem of SRR9205746.asm1 (Gibbons-Lab/2021_microbiome_course_data), a genome-scale metabolic model of an organism or community that the file does not name: 7 reactions and 6 genes.
The model file names no subsystems; reactions are grouped by the subsystem or pathway that their identifiers have in BiGG, VMH, KEGG or MetaCyc, so a group may be only a fragment of its pathway.

1. Adenylate kinase (d form)
   DAMP + DATP ⇌ 2 DADP  (cytosol)
   Genes: k141_114_10

2. ADPglucose diphosphatase, EC 3.6.1.13, 3.6.1.21, 3.6.1.9
   ADPglucose + H2O → AMP + D-Glucose 1-phosphate + 2 H+  (cytosol)

3. 3'-Phospho-5'-adenylyl sulfate 3'-phosphohydrolase, EC 3.1.3.7
   H2O + 3'-Phosphoadenylyl sulfate → Adenosine 5'-phosphosulfate + Phosphate  (cytosol)
   Genes: k141_216_102

4. Adenylate kinase
   CMP + CTP ⇌ 2 CDP  (cytosol)
   Genes: k141_114_10

5. Adenylate kinase
   CTP + DCMP ⇌ CDP + DCDP  (cytosol)
   Genes: k141_114_10

6. Nucleoside-diphosphatase (dUDP), EC 3.6.1.23
   DUDP + H2O → DUMP + H+ + Phosphate  (cytosol)
   Genes: k141_292_100

7. Sulfate adenylyltransferase, EC 2.7.7.4
   ATP + H+ + Sulfate → Adenosine 5'-phosphosulfate + Diphosphate  (cytosol)
   Genes: k141_216_104 or (k141_216_105 and k141_216_106)

Subsystem: Nucleotides